Phosphonate and phosphinate metabolism in [Clostridium] sp. CAG:307 (metagenomic species pangenome msp_0527)
Subsystem of Gut microbiome atlas model msp_0527, a genome-scale metabolic model of [Clostridium] sp. CAG:307 (metagenomic species pangenome msp_0527). It holds 4 reactions.
The model file names no subsystems; reactions are grouped by the subsystem or pathway that their identifiers have in BiGG, VMH, KEGG or MetaCyc, so a group may be only a fragment of its pathway.

reaction | equation | compartment | EC | gene rule | PMID
CTP:choline-phosphate cytidylyltransferase | CTP + H+ + 2-Trimethylaminoethylphosphonate <-> PPi + CMP-2-trimethylaminoethylphosphonate | cytosol | 2.7.7.15 | - | -
(2-Aminoethyl)phosphonate:pyruvate aminotransferase | Pyruvate + Ciliatine <-> L-Alanine + Phosphonoacetaldehyde | cytosol | 2.6.1.37 | - | -
2-Phosphonoacetaldehyde phosphonohydrolase | H2O + Phosphonoacetaldehyde -> Phosphate + Acetaldehyde | cytosol | 3.11.1.1 | - | -
acetyl-CoA:demethylphosphinothricin N-acetyltransferase | Acetyl-CoA + Demethylphosphinothricin <-> CoA + N-Adpt | cytosol | 2.3.1.-, 2.3.1.183 | - | -